De Novo Triacylglycerol Biosynthesis TG(20:0/20:1(11Z)/20:4(5Z,8Z,11Z,14Z)) (SMP0091477, PW092497)

Organism: Rattus norvegicus
Category: Metabolic

Description:
A triglyceride (TG, triacylglycerol, TAG, or triacylglyceride) is an ester derived from glycerol and three fatty acids. Triglycerides are the main constituents of body fat in humans and other animals, as well as vegetable fat. They are also present in the blood to enable the bidirectional transference of adipose fat and blood glucose from the liver, and are a major component of human skin oils (Wikipedia). De novo biosynthesis of triglycerides is also known as the phosphatidic acid pathway, and it is mainly associated with the liver and adipose tissue. All membrane-localized enzymes are coloured dark green in the image. First, dihydroxyacetone phosphate (or glycerone phosphate) from glycolysis is used by the cytosolic enzyme glycerol-3-phosphate dehydrogenase [NAD(+)] to synthesize sn-glycerol 3-phosphate. Second, the mitochondrial outer membrane enzyme glycerol-3-phosphate acyltransferase esterifies an acyl-group to the sn-1 position of sn-glycerol 3-phosphate to form 1-acyl-sn-glycerol 3-phosphate (lysophosphatidic acid or LPA). The next three steps are localized to the endoplasmic reticulum membrane. The enzyme 1-acyl-sn-glycerol-3-phosphate acyltransferase converts LPA into phosphatidic acid (1,2-diacyl-sn-glycerol 3-phosphate) by esterifying an acyl-group to the sn-2 position of the glycerol backbone. Next, magnesium-dependent phosphatidate phosphatase catalyzes the conversion of phosphatidic acid into diacylglycerol. Last, the enzyme diacylglycerol O-acyltransferase synthesizes triacylglycerol from diacylglycerol and a fatty acyl-CoA.

Proteins:
Glycerol-3-phosphate dehydrogenase [NAD(+)] (Gpd1l, D3ZAP9); Glycerol-3-phosphate acyltransferase 2, mitochondrial (Gpat2, D3ZI76); 1-acylglycerol-3-phosphate O-acyltransferase 1; Lipin 2; Diacylglycerol O-acyltransferase 1 (Dgat1, Q9ERM3)

Metabolites:
Arachidonyl-CoA; Coenzyme A; DG(20:0/20:1(11Z)/0:0); Dihydroxyacetone phosphate; Eicosanoyl-CoA; Glycerol 3-phosphate; Gondoyl-CoA; Hydrogen Ion; LPA(20:0/0:0); NAD; NADH; PA(20:0/20:1(11Z)); Phosphate; TG(20:0/20:1(11Z)/20:4(5Z,8Z,11Z,14Z))[iso6]; Water

Reactions and transport:
1. NADH + Dihydroxyacetone phosphate + Hydrogen Ion => NAD + Glycerol 3-phosphate; catalysed by Glycerol-3-phosphate dehydrogenase [NAD(+)], cytoplasmic (Gpd1l)
2. Eicosanoyl-CoA + Glycerol 3-phosphate => Coenzyme A + LPA(20:0/0:0); catalysed by Glycerol-3-phosphate acyltransferase 2, mitochondrial (Gpat2)
3. Transport: LPA(20:0/0:0) [Mitochondrial Outer Membrane] => LPA(20:0/0:0) [Endoplasmic Reticulum Membrane]
4. LPA(20:0/0:0) + Gondoyl-CoA => Coenzyme A + PA(20:0/20:1(11Z)); catalysed by 1-acylglycerol-3-phosphate O-acyltransferase 1
5. PA(20:0/20:1(11Z)) + Water => DG(20:0/20:1(11Z)/0:0) + Phosphate; catalysed by Lipin 2
6. DG(20:0/20:1(11Z)/0:0) + Arachidonyl-CoA => Coenzyme A + TG(20:0/20:1(11Z)/20:4(5Z,8Z,11Z,14Z))[iso6]; catalysed by Diacylglycerol O-acyltransferase (Dgat1)

Linked pathways:
Glycolysis via Dihydroxyacetone phosphate